HepG2_ecModel (SysBioChalmers/EnzymeConstrained_humanModels): Transport (part 30 of 67)
Organism: an organism or community that the file does not name
14305 reactions and 619 genes.
The model file names no subsystems; reactions are grouped by the subsystem or pathway that their identifiers have in BiGG, VMH, KEGG or MetaCyc, so a group may be only a fragment of its pathway.

6433. (No2) (HMR_3220No2)
   2.38368e-06 prot_P40939 [extracellular] + pmet_HMR_3220 [mitochondria] → 3-oxo-13cis-docosenoyl-CoA [mitochondria] + H+ [mitochondria] + NADH [mitochondria]

6434. (No3) (HMR_3220No3)
   1.52877e-07 prot_Q16836 [extracellular] + pmet_HMR_3220 [mitochondria] → 3-oxo-13cis-docosenoyl-CoA [mitochondria] + H+ [mitochondria] + NADH [mitochondria]

6435. (No1) (HMR_3221No1)
   2.38368e-06 prot_P40939 [extracellular] + pmet_HMR_3221 [mitochondria] → (11Z)-eicosenoyl-CoA [mitochondria] + acetyl-CoA [mitochondria]

6436. (No2) (HMR_3221No2)
   1.87688e-05 prot_P55084 [extracellular] + pmet_HMR_3221 [mitochondria] → (11Z)-eicosenoyl-CoA [mitochondria] + acetyl-CoA [mitochondria]

6437. (No3) (HMR_3221No3)
   1.87688e-05 prot_P42765 [extracellular] + pmet_HMR_3221 [mitochondria] → (11Z)-eicosenoyl-CoA [mitochondria] + acetyl-CoA [mitochondria]

6438. (No1) (HMR_3222No1)
   6.82501e-06 prot_P49748 [extracellular] + pmet_HMR_3222 [mitochondria] → FADH2 [mitochondria] + trans,cis-2,11-eicosadienoyl-CoA [mitochondria]

6439. (No2) (HMR_3222No2)
   1.44676e-05 prot_P11310 [extracellular] + pmet_HMR_3222 [mitochondria] → FADH2 [mitochondria] + trans,cis-2,11-eicosadienoyl-CoA [mitochondria]

6440. (No3) (HMR_3222No3)
   2.86369e-08 prot_Q9H845 [extracellular] + pmet_HMR_3222 [mitochondria] → FADH2 [mitochondria] + trans,cis-2,11-eicosadienoyl-CoA [mitochondria]

6441. (No1) (HMR_3223No1)
   2.38368e-06 prot_P40939 [extracellular] + pmet_HMR_3223 [mitochondria] → 3(S)-hydroxy-11-cis-eicosenoyl-CoA [mitochondria]

6442. (No2) (HMR_3223No2)
   4.90167e-08 prot_P30084 [extracellular] + pmet_HMR_3223 [mitochondria] → 3(S)-hydroxy-11-cis-eicosenoyl-CoA [mitochondria]

6443. (No1) (HMR_3224No1)
   1.52877e-07 prot_Q99714 [extracellular] + pmet_HMR_3224 [mitochondria] → 3-oxo-11-cis-eicosenoyl-CoA [mitochondria] + H+ [mitochondria] + NADH [mitochondria]

6444. (No2) (HMR_3224No2)
   2.38368e-06 prot_P40939 [extracellular] + pmet_HMR_3224 [mitochondria] → 3-oxo-11-cis-eicosenoyl-CoA [mitochondria] + H+ [mitochondria] + NADH [mitochondria]

6445. (No3) (HMR_3224No3)
   1.52877e-07 prot_Q16836 [extracellular] + pmet_HMR_3224 [mitochondria] → 3-oxo-11-cis-eicosenoyl-CoA [mitochondria] + H+ [mitochondria] + NADH [mitochondria]

6446. (No1) (HMR_3225No1)
   2.38368e-06 prot_P40939 [extracellular] + pmet_HMR_3225 [mitochondria] → acetyl-CoA [mitochondria] + oleoyl-CoA [mitochondria]

6447. (No2) (HMR_3225No2)
   1.87688e-05 prot_P55084 [extracellular] + pmet_HMR_3225 [mitochondria] → acetyl-CoA [mitochondria] + oleoyl-CoA [mitochondria]

6448. (No3) (HMR_3225No3)
   1.87688e-05 prot_P42765 [extracellular] + pmet_HMR_3225 [mitochondria] → acetyl-CoA [mitochondria] + oleoyl-CoA [mitochondria]

6449. (No1) (HMR_3226No1)
   6.82501e-06 prot_P49748 [extracellular] + pmet_HMR_3226 [mitochondria] → FADH2 [mitochondria] + trans,cis-octadeca-2,9-dienoyl-CoA [mitochondria]

6450. (No2) (HMR_3226No2)
   1.44676e-05 prot_P11310 [extracellular] + pmet_HMR_3226 [mitochondria] → FADH2 [mitochondria] + trans,cis-octadeca-2,9-dienoyl-CoA [mitochondria]

6451. (No3) (HMR_3226No3)
   2.86369e-08 prot_Q9H845 [extracellular] + pmet_HMR_3226 [mitochondria] → FADH2 [mitochondria] + trans,cis-octadeca-2,9-dienoyl-CoA [mitochondria]

6452. (No1) (HMR_3227No1)
   2.38368e-06 prot_P40939 [extracellular] + pmet_HMR_3227 [mitochondria] → (S)-3-hydroxyoleyleoyl-CoA [mitochondria]

6453. (No2) (HMR_3227No2)
   4.90167e-08 prot_P30084 [extracellular] + pmet_HMR_3227 [mitochondria] → (S)-3-hydroxyoleyleoyl-CoA [mitochondria]

6454. (No1) (HMR_3228No1)
   1.52877e-07 prot_Q99714 [extracellular] + pmet_HMR_3228 [mitochondria] → 3-oxooleoyl-CoA [mitochondria] + H+ [mitochondria] + NADH [mitochondria]

6455. (No2) (HMR_3228No2)
   2.38368e-06 prot_P40939 [extracellular] + pmet_HMR_3228 [mitochondria] → 3-oxooleoyl-CoA [mitochondria] + H+ [mitochondria] + NADH [mitochondria]

6456. (No3) (HMR_3228No3)
   1.52877e-07 prot_Q16836 [extracellular] + pmet_HMR_3228 [mitochondria] → 3-oxooleoyl-CoA [mitochondria] + H+ [mitochondria] + NADH [mitochondria]

6457. (No1) (HMR_3229No1)
   2.38368e-06 prot_P40939 [extracellular] + pmet_HMR_3229 [mitochondria] → 7-hexadecenoyl-CoA [mitochondria] + acetyl-CoA [mitochondria]

6458. (No2) (HMR_3229No2)
   1.87688e-05 prot_P55084 [extracellular] + pmet_HMR_3229 [mitochondria] → 7-hexadecenoyl-CoA [mitochondria] + acetyl-CoA [mitochondria]

6459. (No3) (HMR_3229No3)
   1.87688e-05 prot_P42765 [extracellular] + pmet_HMR_3229 [mitochondria] → 7-hexadecenoyl-CoA [mitochondria] + acetyl-CoA [mitochondria]

6460. (No1) (HMR_3230No1)
   6.82501e-06 prot_P49748 [extracellular] + pmet_HMR_3230 [mitochondria] → FADH2 [mitochondria] + trans,cis-hexadeca-2,7-dienoyl-CoA [mitochondria]

6461. (No2) (HMR_3230No2)
   1.44676e-05 prot_P11310 [extracellular] + pmet_HMR_3230 [mitochondria] → FADH2 [mitochondria] + trans,cis-hexadeca-2,7-dienoyl-CoA [mitochondria]

6462. (No3) (HMR_3230No3)
   2.86369e-08 prot_Q9H845 [extracellular] + pmet_HMR_3230 [mitochondria] → FADH2 [mitochondria] + trans,cis-hexadeca-2,7-dienoyl-CoA [mitochondria]

6463. (No1) (HMR_3231No1)
   2.38368e-06 prot_P40939 [extracellular] + pmet_HMR_3231 [mitochondria] → (S)-3-hydroxy-7-hexadecenoyl-CoA [mitochondria]

6464. (No2) (HMR_3231No2)
   4.90167e-08 prot_P30084 [extracellular] + pmet_HMR_3231 [mitochondria] → (S)-3-hydroxy-7-hexadecenoyl-CoA [mitochondria]

6465. (No1) (HMR_3232No1)
   1.52877e-07 prot_Q99714 [extracellular] + pmet_HMR_3232 [mitochondria] → 3-oxo-7-hexadecenoyl-CoA [mitochondria] + H+ [mitochondria] + NADH [mitochondria]

6466. (No2) (HMR_3232No2)
   2.38368e-06 prot_P40939 [extracellular] + pmet_HMR_3232 [mitochondria] → 3-oxo-7-hexadecenoyl-CoA [mitochondria] + H+ [mitochondria] + NADH [mitochondria]

6467. (No3) (HMR_3232No3)
   1.52877e-07 prot_Q16836 [extracellular] + pmet_HMR_3232 [mitochondria] → 3-oxo-7-hexadecenoyl-CoA [mitochondria] + H+ [mitochondria] + NADH [mitochondria]

6468. (No1) (HMR_3233No1)
   2.38368e-06 prot_P40939 [extracellular] + pmet_HMR_3233 [mitochondria] → 5-tetradecenoyl-CoA [mitochondria] + acetyl-CoA [mitochondria]

6469. (No2) (HMR_3233No2)
   1.87688e-05 prot_P55084 [extracellular] + pmet_HMR_3233 [mitochondria] → 5-tetradecenoyl-CoA [mitochondria] + acetyl-CoA [mitochondria]

6470. (No3) (HMR_3233No3)
   1.87688e-05 prot_P42765 [extracellular] + pmet_HMR_3233 [mitochondria] → 5-tetradecenoyl-CoA [mitochondria] + acetyl-CoA [mitochondria]

6471. (No1) (HMR_3234No1)
   6.82501e-06 prot_P49748 [extracellular] + pmet_HMR_3234 [mitochondria] → FADH2 [mitochondria] + trans,cis-myristo-2,5-dienoyl-CoA [mitochondria]

6472. (No2) (HMR_3234No2)
   1.44676e-05 prot_P11310 [extracellular] + pmet_HMR_3234 [mitochondria] → FADH2 [mitochondria] + trans,cis-myristo-2,5-dienoyl-CoA [mitochondria]

6473. (No3) (HMR_3234No3)
   2.86369e-08 prot_Q9H845 [extracellular] + pmet_HMR_3234 [mitochondria] → FADH2 [mitochondria] + trans,cis-myristo-2,5-dienoyl-CoA [mitochondria]

6474. (No1) (HMR_3235No1)
   2.38368e-06 prot_P40939 [extracellular] + pmet_HMR_3235 [mitochondria] → cis-(3S)-hydroxytetradec-5-enoyl-CoA [mitochondria]

6475. (No2) (HMR_3235No2)
   4.90167e-08 prot_P30084 [extracellular] + pmet_HMR_3235 [mitochondria] → cis-(3S)-hydroxytetradec-5-enoyl-CoA [mitochondria]

6476. (No1) (HMR_3236No1)
   1.52877e-07 prot_Q99714 [extracellular] + pmet_HMR_3236 [mitochondria] → 3-oxomyrist-5-enoyl-CoA [mitochondria] + H+ [mitochondria] + NADH [mitochondria]

6477. (No2) (HMR_3236No2)
   2.38368e-06 prot_P40939 [extracellular] + pmet_HMR_3236 [mitochondria] → 3-oxomyrist-5-enoyl-CoA [mitochondria] + H+ [mitochondria] + NADH [mitochondria]

6478. (No3) (HMR_3236No3)
   1.52877e-07 prot_Q16836 [extracellular] + pmet_HMR_3236 [mitochondria] → 3-oxomyrist-5-enoyl-CoA [mitochondria] + H+ [mitochondria] + NADH [mitochondria]

6479. (No1) (HMR_3237No1)
   2.38368e-06 prot_P40939 [extracellular] + pmet_HMR_3237 [mitochondria] → (3Z)-dodecenoyl-CoA [mitochondria] + acetyl-CoA [mitochondria]

6480. (No2) (HMR_3237No2)
   1.87688e-05 prot_P55084 [extracellular] + pmet_HMR_3237 [mitochondria] → (3Z)-dodecenoyl-CoA [mitochondria] + acetyl-CoA [mitochondria]

6481. (No3) (HMR_3237No3)
   1.87688e-05 prot_P42765 [extracellular] + pmet_HMR_3237 [mitochondria] → (3Z)-dodecenoyl-CoA [mitochondria] + acetyl-CoA [mitochondria]

6482. (No1) (HMR_3239No1)
   5.68053e-08 prot_Q13011 [extracellular] + pmet_HMR_3239 [mitochondria] → (3Z)-dodecenoyl-CoA [mitochondria]

6483. (No2) (HMR_3239No2)
   1.0175e-05 prot_P42126 [extracellular] + pmet_HMR_3239 [mitochondria] → (3Z)-dodecenoyl-CoA [mitochondria]

6484. (No3) (HMR_3239No3)
   1.0175e-05 prot_O75521 [extracellular] + pmet_HMR_3239 [mitochondria] → (3Z)-dodecenoyl-CoA [mitochondria]

6485. (No1) (HMR_3275No1)
   6.82501e-06 prot_P49748 [extracellular] + pmet_HMR_3275 [mitochondria] → FADH2 [mitochondria] + trans,cis,cis-2,9,12-octadecatrienoyl-CoA [mitochondria]

6486. (No2) (HMR_3275No2)
   1.44676e-05 prot_P11310 [extracellular] + pmet_HMR_3275 [mitochondria] → FADH2 [mitochondria] + trans,cis,cis-2,9,12-octadecatrienoyl-CoA [mitochondria]

6487. (No3) (HMR_3275No3)
   2.86369e-08 prot_Q9H845 [extracellular] + pmet_HMR_3275 [mitochondria] → FADH2 [mitochondria] + trans,cis,cis-2,9,12-octadecatrienoyl-CoA [mitochondria]

6488. (No1) (HMR_3277No1)
   2.38368e-06 prot_P40939 [extracellular] + pmet_HMR_3277 [mitochondria] → (3S)-3-hydroxylinoleoyl-CoA [mitochondria]

6489. (No2) (HMR_3277No2)
   4.90167e-08 prot_P30084 [extracellular] + pmet_HMR_3277 [mitochondria] → (3S)-3-hydroxylinoleoyl-CoA [mitochondria]

6490. (No1) (HMR_3278No1)
   1.52877e-07 prot_Q99714 [extracellular] + pmet_HMR_3278 [mitochondria] → 3-oxolinoleoyl-CoA [mitochondria] + H+ [mitochondria] + NADH [mitochondria]

6491. (No2) (HMR_3278No2)
   2.38368e-06 prot_P40939 [extracellular] + pmet_HMR_3278 [mitochondria] → 3-oxolinoleoyl-CoA [mitochondria] + H+ [mitochondria] + NADH [mitochondria]

6492. (No3) (HMR_3278No3)
   1.52877e-07 prot_Q16836 [extracellular] + pmet_HMR_3278 [mitochondria] → 3-oxolinoleoyl-CoA [mitochondria] + H+ [mitochondria] + NADH [mitochondria]

6493. (No1) (HMR_3279No1)
   2.38368e-06 prot_P40939 [extracellular] + pmet_HMR_3279 [mitochondria] → acetyl-CoA [mitochondria] + cis,cis-palmito-7,10-dienoyl-CoA [mitochondria]

6494. (No2) (HMR_3279No2)
   1.87688e-05 prot_P55084 [extracellular] + pmet_HMR_3279 [mitochondria] → acetyl-CoA [mitochondria] + cis,cis-palmito-7,10-dienoyl-CoA [mitochondria]

6495. (No3) (HMR_3279No3)
   1.87688e-05 prot_P42765 [extracellular] + pmet_HMR_3279 [mitochondria] → acetyl-CoA [mitochondria] + cis,cis-palmito-7,10-dienoyl-CoA [mitochondria]

6496. (No1) (HMR_3280No1)
   6.82501e-06 prot_P49748 [extracellular] + pmet_HMR_3280 [mitochondria] → FADH2 [mitochondria] + trans,cis,cis-2,7,10-hexadecatrienoyl-CoA [mitochondria]

6497. (No2) (HMR_3280No2)
   1.44676e-05 prot_P11310 [extracellular] + pmet_HMR_3280 [mitochondria] → FADH2 [mitochondria] + trans,cis,cis-2,7,10-hexadecatrienoyl-CoA [mitochondria]

6498. (No3) (HMR_3280No3)
   2.86369e-08 prot_Q9H845 [extracellular] + pmet_HMR_3280 [mitochondria] → FADH2 [mitochondria] + trans,cis,cis-2,7,10-hexadecatrienoyl-CoA [mitochondria]

6499. (No1) (HMR_3281No1)
   2.38368e-06 prot_P40939 [extracellular] + pmet_HMR_3281 [mitochondria] → (3S)-3-hydroxy-cis,cis-palmito-7,10-dienoyl-CoA [mitochondria]

6500. (No2) (HMR_3281No2)
   4.90167e-08 prot_P30084 [extracellular] + pmet_HMR_3281 [mitochondria] → (3S)-3-hydroxy-cis,cis-palmito-7,10-dienoyl-CoA [mitochondria]

6501. (No1) (HMR_3282No1)
   1.52877e-07 prot_Q99714 [extracellular] + pmet_HMR_3282 [mitochondria] → 3-oxo-cis,cis-7,10-hexadecadienoyl-CoA [mitochondria] + H+ [mitochondria] + NADH [mitochondria]

6502. (No2) (HMR_3282No2)
   2.38368e-06 prot_P40939 [extracellular] + pmet_HMR_3282 [mitochondria] → 3-oxo-cis,cis-7,10-hexadecadienoyl-CoA [mitochondria] + H+ [mitochondria] + NADH [mitochondria]

6503. (No3) (HMR_3282No3)
   1.52877e-07 prot_Q16836 [extracellular] + pmet_HMR_3282 [mitochondria] → 3-oxo-cis,cis-7,10-hexadecadienoyl-CoA [mitochondria] + H+ [mitochondria] + NADH [mitochondria]

6504. (No1) (HMR_3283No1)
   2.38368e-06 prot_P40939 [extracellular] + pmet_HMR_3283 [mitochondria] → acetyl-CoA [mitochondria] + cis,cis-myristo-5,8-dienoyl-CoA [mitochondria]

6505. (No2) (HMR_3283No2)
   1.87688e-05 prot_P55084 [extracellular] + pmet_HMR_3283 [mitochondria] → acetyl-CoA [mitochondria] + cis,cis-myristo-5,8-dienoyl-CoA [mitochondria]

6506. (No3) (HMR_3283No3)
   1.87688e-05 prot_P42765 [extracellular] + pmet_HMR_3283 [mitochondria] → acetyl-CoA [mitochondria] + cis,cis-myristo-5,8-dienoyl-CoA [mitochondria]

6507. (No1) (HMR_3284No1)
   6.82501e-06 prot_P49748 [extracellular] + pmet_HMR_3284 [mitochondria] → FADH2 [mitochondria] + trans-2-cis,cis-5,8-tetradecatrienoyl-CoA [mitochondria]

6508. (No2) (HMR_3284No2)
   1.44676e-05 prot_P11310 [extracellular] + pmet_HMR_3284 [mitochondria] → FADH2 [mitochondria] + trans-2-cis,cis-5,8-tetradecatrienoyl-CoA [mitochondria]

6509. (No3) (HMR_3284No3)
   2.86369e-08 prot_Q9H845 [extracellular] + pmet_HMR_3284 [mitochondria] → FADH2 [mitochondria] + trans-2-cis,cis-5,8-tetradecatrienoyl-CoA [mitochondria]

6510. (No1) (HMR_3285No1)
   2.38368e-06 prot_P40939 [extracellular] + pmet_HMR_3285 [mitochondria] → 3(S)-hydroxy-(5Z,8Z)-tetradecadienoyl-CoA [mitochondria]

6511. (No2) (HMR_3285No2)
   4.90167e-08 prot_P30084 [extracellular] + pmet_HMR_3285 [mitochondria] → 3(S)-hydroxy-(5Z,8Z)-tetradecadienoyl-CoA [mitochondria]

6512. (No1) (HMR_3286No1)
   1.52877e-07 prot_Q99714 [extracellular] + pmet_HMR_3286 [mitochondria] → 3-oxo-cis,cis-5,8-tetradecadienoyl-CoA [mitochondria] + H+ [mitochondria] + NADH [mitochondria]

6513. (No2) (HMR_3286No2)
   2.38368e-06 prot_P40939 [extracellular] + pmet_HMR_3286 [mitochondria] → 3-oxo-cis,cis-5,8-tetradecadienoyl-CoA [mitochondria] + H+ [mitochondria] + NADH [mitochondria]

6514. (No3) (HMR_3286No3)
   1.52877e-07 prot_Q16836 [extracellular] + pmet_HMR_3286 [mitochondria] → 3-oxo-cis,cis-5,8-tetradecadienoyl-CoA [mitochondria] + H+ [mitochondria] + NADH [mitochondria]

6515. (No1) (HMR_3287No1)
   2.38368e-06 prot_P40939 [extracellular] + pmet_HMR_3287 [mitochondria] → acetyl-CoA [mitochondria] + cis,cis-3,6-dodecadienoyl-CoA [mitochondria]

6516. (No2) (HMR_3287No2)
   1.87688e-05 prot_P55084 [extracellular] + pmet_HMR_3287 [mitochondria] → acetyl-CoA [mitochondria] + cis,cis-3,6-dodecadienoyl-CoA [mitochondria]

6517. (No3) (HMR_3287No3)
   1.87688e-05 prot_P42765 [extracellular] + pmet_HMR_3287 [mitochondria] → acetyl-CoA [mitochondria] + cis,cis-3,6-dodecadienoyl-CoA [mitochondria]

6518. (No1) (HMR_3288No1)
   5.68053e-08 prot_Q13011 [extracellular] + pmet_HMR_3288 [mitochondria] → FADH2 [mitochondria] + trans,cis-lauro-2,6-dienoyl-CoA [mitochondria]

6519. (No2) (HMR_3288No2)
   1.0175e-05 prot_P42126 [extracellular] + pmet_HMR_3288 [mitochondria] → FADH2 [mitochondria] + trans,cis-lauro-2,6-dienoyl-CoA [mitochondria]

6520. (No3) (HMR_3288No3)
   1.0175e-05 prot_O75521 [extracellular] + pmet_HMR_3288 [mitochondria] → FADH2 [mitochondria] + trans,cis-lauro-2,6-dienoyl-CoA [mitochondria]

6521. (No1) (HMR_3290No1)
   2.38368e-06 prot_P40939 [extracellular] + pmet_HMR_3290 [mitochondria] → (3S)-3-hydroxydodec-cis-6-enoyl-CoA [mitochondria]

6522. (No2) (HMR_3290No2)
   4.90167e-08 prot_P30084 [extracellular] + pmet_HMR_3290 [mitochondria] → (3S)-3-hydroxydodec-cis-6-enoyl-CoA [mitochondria]

6523. (No1) (HMR_3292No1)
   1.52877e-07 prot_Q99714 [extracellular] + pmet_HMR_3292 [mitochondria] → 3-oxolaur-6-cis-enoyl-CoA [mitochondria] + H+ [mitochondria] + NADH [mitochondria]

6524. (No2) (HMR_3292No2)
   2.38368e-06 prot_P40939 [extracellular] + pmet_HMR_3292 [mitochondria] → 3-oxolaur-6-cis-enoyl-CoA [mitochondria] + H+ [mitochondria] + NADH [mitochondria]

6525. (No3) (HMR_3292No3)
   1.52877e-07 prot_Q16836 [extracellular] + pmet_HMR_3292 [mitochondria] → 3-oxolaur-6-cis-enoyl-CoA [mitochondria] + H+ [mitochondria] + NADH [mitochondria]

6526. (No1) (HMR_3293No1)
   2.38368e-06 prot_P40939 [extracellular] + pmet_HMR_3293 [mitochondria] → 4-cis-decenoyl-CoA [mitochondria] + acetyl-CoA [mitochondria]

6527. (No2) (HMR_3293No2)
   1.87688e-05 prot_P55084 [extracellular] + pmet_HMR_3293 [mitochondria] → 4-cis-decenoyl-CoA [mitochondria] + acetyl-CoA [mitochondria]

6528. (No3) (HMR_3293No3)
   1.87688e-05 prot_P42765 [extracellular] + pmet_HMR_3293 [mitochondria] → 4-cis-decenoyl-CoA [mitochondria] + acetyl-CoA [mitochondria]

6529. (No1) (HMR_3294No1)
   6.82501e-06 prot_P49748 [extracellular] + pmet_HMR_3294 [mitochondria] → 2-trans-4-cis-decadienoyl-CoA [mitochondria] + FADH2 [mitochondria]

6530. (No2) (HMR_3294No2)
   1.44676e-05 prot_P11310 [extracellular] + pmet_HMR_3294 [mitochondria] → 2-trans-4-cis-decadienoyl-CoA [mitochondria] + FADH2 [mitochondria]

6531. (No3) (HMR_3294No3)
   2.86369e-08 prot_Q9H845 [extracellular] + pmet_HMR_3294 [mitochondria] → 2-trans-4-cis-decadienoyl-CoA [mitochondria] + FADH2 [mitochondria]

6532. (No1) (HMR_3296No1)
   6.40937e-05 prot_Q16698 [extracellular] + pmet_HMR_3296 [mitochondria] → H+ [mitochondria] + NADH [mitochondria] + trans-3-decenoyl-CoA [mitochondria]

6533. (No2) (HMR_3296No2)
   6.40937e-05 prot_Q9NUI1 [extracellular] + pmet_HMR_3296 [mitochondria] → H+ [mitochondria] + NADH [mitochondria] + trans-3-decenoyl-CoA [mitochondria]

6534. (No1) (HMR_3298No1)
   1.0175e-05 prot_P42126 [extracellular] + pmet_HMR_3298 [mitochondria] → trans-3-decenoyl-CoA [mitochondria]

6535. (No2) (HMR_3298No2)
   1.0175e-05 prot_O75521 [extracellular] + pmet_HMR_3298 [mitochondria] → trans-3-decenoyl-CoA [mitochondria]

6536. (No1) (HMR_1174No1)
   2.38368e-06 prot_P40939 [extracellular] + pmet_HMR_1174 [mitochondria] → 8(R)-hydroxy-hexadeca-(4E,6E,10Z)-trienoate [mitochondria] + acetyl-CoA [mitochondria]

6537. (No2) (HMR_1174No2)
   1.87688e-05 prot_P55084 [extracellular] + pmet_HMR_1174 [mitochondria] → 8(R)-hydroxy-hexadeca-(4E,6E,10Z)-trienoate [mitochondria] + acetyl-CoA [mitochondria]

6538. (No3) (HMR_1174No3)
   1.87688e-05 prot_P42765 [extracellular] + pmet_HMR_1174 [mitochondria] → 8(R)-hydroxy-hexadeca-(4E,6E,10Z)-trienoate [mitochondria] + acetyl-CoA [mitochondria]

6539. (No1) (HMR_1175No1)
   12.8601 prot_O15254 [extracellular] + pmet_HMR_1175 [mitochondria] → 8(R)-hydroxy-hexadeca-(2E,4E,6E,10Z)-tetraenoate [mitochondria] + H2O2 [mitochondria]

6540. (No2) (HMR_1175No2)
   12.8601 prot_Q15067 [extracellular] + pmet_HMR_1175 [mitochondria] → 8(R)-hydroxy-hexadeca-(2E,4E,6E,10Z)-tetraenoate [mitochondria] + H2O2 [mitochondria]

6541. (No1) (HMR_1176No1)
   2.92398e-05 prot_Q16698 [extracellular] + pmet_HMR_1176 [mitochondria] → 8(R)-hydroxy-hexadeca-(2E,6E,10Z)-trienoate [mitochondria] + NADP+ [mitochondria]

6542. (No2) (HMR_1176No2)
   2.92398e-05 prot_Q9NUI1 [extracellular] + pmet_HMR_1176 [mitochondria] → 8(R)-hydroxy-hexadeca-(2E,6E,10Z)-trienoate [mitochondria] + NADP+ [mitochondria]

6543. (No1) (HMR_1177No1)
   2.38368e-06 prot_P40939 [extracellular] + pmet_HMR_1177 [mitochondria] → 3(S),8(R)-dihydroxy-(6E,10Z)-hexadecadienoate [mitochondria]

6544. (No2) (HMR_1177No2)
   4.90167e-08 prot_P30084 [extracellular] + pmet_HMR_1177 [mitochondria] → 3(S),8(R)-dihydroxy-(6E,10Z)-hexadecadienoate [mitochondria]

6545. (No1) (HMR_1178No1)
   1.52877e-07 prot_Q99714 [extracellular] + pmet_HMR_1178 [mitochondria] → 3-oxo-8(R)-hydroxy-hexadeca-(6E,10Z)-dienoate [mitochondria] + H+ [mitochondria] + NADH [mitochondria]

6546. (No2) (HMR_1178No2)
   2.38368e-06 prot_P40939 [extracellular] + pmet_HMR_1178 [mitochondria] → 3-oxo-8(R)-hydroxy-hexadeca-(6E,10Z)-dienoate [mitochondria] + H+ [mitochondria] + NADH [mitochondria]

6547. (No3) (HMR_1178No3)
   1.52877e-07 prot_Q16836 [extracellular] + pmet_HMR_1178 [mitochondria] → 3-oxo-8(R)-hydroxy-hexadeca-(6E,10Z)-dienoate [mitochondria] + H+ [mitochondria] + NADH [mitochondria]

6548. (No1) (HMR_1179No1)
   2.38368e-06 prot_P40939 [extracellular] + pmet_HMR_1179 [mitochondria] → 6(R)-hydroxy-tetradeca-(4E,8Z)-dienoate [mitochondria] + acetyl-CoA [mitochondria]

6549. (No2) (HMR_1179No2)
   1.87688e-05 prot_P55084 [extracellular] + pmet_HMR_1179 [mitochondria] → 6(R)-hydroxy-tetradeca-(4E,8Z)-dienoate [mitochondria] + acetyl-CoA [mitochondria]

6550. (No3) (HMR_1179No3)
   1.87688e-05 prot_P42765 [extracellular] + pmet_HMR_1179 [mitochondria] → 6(R)-hydroxy-tetradeca-(4E,8Z)-dienoate [mitochondria] + acetyl-CoA [mitochondria]

6551. (No1) (HMR_1180No1)
   12.8601 prot_O15254 [extracellular] + pmet_HMR_1180 [mitochondria] → 6(R)-hydroxy-tetradeca-(2E,4E,8Z)-trienoate [mitochondria] + H2O2 [mitochondria]

6552. (No2) (HMR_1180No2)
   12.8601 prot_Q15067 [extracellular] + pmet_HMR_1180 [mitochondria] → 6(R)-hydroxy-tetradeca-(2E,4E,8Z)-trienoate [mitochondria] + H2O2 [mitochondria]

6553. (No1) (HMR_1181No1)
   2.92398e-05 prot_Q16698 [extracellular] + pmet_HMR_1181 [mitochondria] → 6(R)-hydroxy-tetradeca-(2E,8Z)-dienoate [mitochondria] + NADP+ [mitochondria]

6554. (No2) (HMR_1181No2)
   2.92398e-05 prot_Q9NUI1 [extracellular] + pmet_HMR_1181 [mitochondria] → 6(R)-hydroxy-tetradeca-(2E,8Z)-dienoate [mitochondria] + NADP+ [mitochondria]

6555. (No1) (HMR_1182No1)
   2.38368e-06 prot_P40939 [extracellular] + pmet_HMR_1182 [mitochondria] → 3(S),6(R)-dihydroxy-tetradec-(8Z)-enoate [mitochondria]

6556. (No2) (HMR_1182No2)
   4.90167e-08 prot_P30084 [extracellular] + pmet_HMR_1182 [mitochondria] → 3(S),6(R)-dihydroxy-tetradec-(8Z)-enoate [mitochondria]

6557. (No1) (HMR_1183No1)
   1.52877e-07 prot_Q99714 [extracellular] + pmet_HMR_1183 [mitochondria] → 3-oxo-6(R)-hydroxy-tetradec-8-cis-enoate [mitochondria] + H+ [mitochondria] + NADH [mitochondria]

6558. (No2) (HMR_1183No2)
   2.38368e-06 prot_P40939 [extracellular] + pmet_HMR_1183 [mitochondria] → 3-oxo-6(R)-hydroxy-tetradec-8-cis-enoate [mitochondria] + H+ [mitochondria] + NADH [mitochondria]

6559. (No3) (HMR_1183No3)
   1.52877e-07 prot_Q16836 [extracellular] + pmet_HMR_1183 [mitochondria] → 3-oxo-6(R)-hydroxy-tetradec-8-cis-enoate [mitochondria] + H+ [mitochondria] + NADH [mitochondria]

6560. (No1) (HMR_1184No1)
   2.38368e-06 prot_P40939 [extracellular] + pmet_HMR_1184 [mitochondria] → 4(R)-hydroxy-dodec-(6Z)-enoate [mitochondria] + acetyl-CoA [mitochondria]

6561. (No2) (HMR_1184No2)
   1.87688e-05 prot_P55084 [extracellular] + pmet_HMR_1184 [mitochondria] → 4(R)-hydroxy-dodec-(6Z)-enoate [mitochondria] + acetyl-CoA [mitochondria]

6562. (No3) (HMR_1184No3)
   1.87688e-05 prot_P42765 [extracellular] + pmet_HMR_1184 [mitochondria] → 4(R)-hydroxy-dodec-(6Z)-enoate [mitochondria] + acetyl-CoA [mitochondria]

6563. (No1) (HMR_1216No1)
   2.38368e-06 prot_P40939 [extracellular] + pmet_HMR_1216 [mitochondria] → 8(S)-hydroxy-hexadeca-(4E,6E,10Z)-trienoate [mitochondria] + acetyl-CoA [mitochondria]

6564. (No2) (HMR_1216No2)
   1.87688e-05 prot_P55084 [extracellular] + pmet_HMR_1216 [mitochondria] → 8(S)-hydroxy-hexadeca-(4E,6E,10Z)-trienoate [mitochondria] + acetyl-CoA [mitochondria]

6565. (No3) (HMR_1216No3)
   1.87688e-05 prot_P42765 [extracellular] + pmet_HMR_1216 [mitochondria] → 8(S)-hydroxy-hexadeca-(4E,6E,10Z)-trienoate [mitochondria] + acetyl-CoA [mitochondria]

6566. (No1) (HMR_1217No1)
   12.8601 prot_O15254 [extracellular] + pmet_HMR_1217 [mitochondria] → 8(S)-hydroxy-hexadeca-(2E,4E,6E,10Z)-tetraenoate [mitochondria] + H2O2 [mitochondria]

6567. (No2) (HMR_1217No2)
   12.8601 prot_Q15067 [extracellular] + pmet_HMR_1217 [mitochondria] → 8(S)-hydroxy-hexadeca-(2E,4E,6E,10Z)-tetraenoate [mitochondria] + H2O2 [mitochondria]

6568. (No1) (HMR_1218No1)
   2.92398e-05 prot_Q16698 [extracellular] + pmet_HMR_1218 [mitochondria] → 8(S)-hydroxy-hexadeca-(2E,6E,10Z)-trienoate [mitochondria] + NADP+ [mitochondria]

6569. (No2) (HMR_1218No2)
   2.92398e-05 prot_Q9NUI1 [extracellular] + pmet_HMR_1218 [mitochondria] → 8(S)-hydroxy-hexadeca-(2E,6E,10Z)-trienoate [mitochondria] + NADP+ [mitochondria]

6570. (No1) (HMR_1219No1)
   2.38368e-06 prot_P40939 [extracellular] + pmet_HMR_1219 [mitochondria] → 8(S)-hydroxy-hexadeca-(2E,6E,10Z)-trienoate [mitochondria] + H2O [mitochondria]

6571. (No2) (HMR_1219No2)
   4.90167e-08 prot_P30084 [extracellular] + pmet_HMR_1219 [mitochondria] → 8(S)-hydroxy-hexadeca-(2E,6E,10Z)-trienoate [mitochondria] + H2O [mitochondria]

6572. (No1) (HMR_1220No1)
   1.52877e-07 prot_Q99714 [extracellular] + pmet_HMR_1220 [mitochondria] → 3-oxo-8(S)-hydroxy-hexadeca-(6E,10Z)-dienoate [mitochondria] + H+ [mitochondria] + NADH [mitochondria]

6573. (No2) (HMR_1220No2)
   2.38368e-06 prot_P40939 [extracellular] + pmet_HMR_1220 [mitochondria] → 3-oxo-8(S)-hydroxy-hexadeca-(6E,10Z)-dienoate [mitochondria] + H+ [mitochondria] + NADH [mitochondria]

6574. (No3) (HMR_1220No3)
   1.52877e-07 prot_Q16836 [extracellular] + pmet_HMR_1220 [mitochondria] → 3-oxo-8(S)-hydroxy-hexadeca-(6E,10Z)-dienoate [mitochondria] + H+ [mitochondria] + NADH [mitochondria]

6575. (No1) (HMR_1221No1)
   2.38368e-06 prot_P40939 [extracellular] + pmet_HMR_1221 [mitochondria] → 6(S)-hydroxy-tetradeca-(4E,8Z)-dienoate [mitochondria] + acetyl-CoA [mitochondria]

6576. (No2) (HMR_1221No2)
   1.87688e-05 prot_P55084 [extracellular] + pmet_HMR_1221 [mitochondria] → 6(S)-hydroxy-tetradeca-(4E,8Z)-dienoate [mitochondria] + acetyl-CoA [mitochondria]

6577. (No3) (HMR_1221No3)
   1.87688e-05 prot_P42765 [extracellular] + pmet_HMR_1221 [mitochondria] → 6(S)-hydroxy-tetradeca-(4E,8Z)-dienoate [mitochondria] + acetyl-CoA [mitochondria]

6578. (No1) (HMR_1222No1)
   2.92398e-05 prot_Q16698 [extracellular] + pmet_HMR_1222 [mitochondria] → 6(S)-hydroxy-tetradeca-(2E,8Z)-dienoate [mitochondria] + NADP+ [mitochondria]

6579. (No2) (HMR_1222No2)
   2.92398e-05 prot_Q9NUI1 [extracellular] + pmet_HMR_1222 [mitochondria] → 6(S)-hydroxy-tetradeca-(2E,8Z)-dienoate [mitochondria] + NADP+ [mitochondria]

6580. (No1) (HMR_1223No1)
   12.8601 prot_O15254 [extracellular] + pmet_HMR_1223 [mitochondria] → 6(S)-hydroxy-tetradeca-(2E,4E,8Z)-trienoate [mitochondria] + H2O2 [mitochondria]

6581. (No2) (HMR_1223No2)
   12.8601 prot_Q15067 [extracellular] + pmet_HMR_1223 [mitochondria] → 6(S)-hydroxy-tetradeca-(2E,4E,8Z)-trienoate [mitochondria] + H2O2 [mitochondria]

6582. (No1) (HMR_1224No1)
   2.38368e-06 prot_P40939 [extracellular] + pmet_HMR_1224 [mitochondria] → 3(S),6(S)-dihydroxy-tetradec-(8Z)-enoate [mitochondria]

6583. (No2) (HMR_1224No2)
   4.90167e-08 prot_P30084 [extracellular] + pmet_HMR_1224 [mitochondria] → 3(S),6(S)-dihydroxy-tetradec-(8Z)-enoate [mitochondria]

6584. (No1) (HMR_1225No1)
   1.52877e-07 prot_Q99714 [extracellular] + pmet_HMR_1225 [mitochondria] → 3-oxo-6(S)-hydroxy-tetradec-(8Z)-enoate [mitochondria] + H+ [mitochondria] + NADH [mitochondria]

6585. (No2) (HMR_1225No2)
   2.38368e-06 prot_P40939 [extracellular] + pmet_HMR_1225 [mitochondria] → 3-oxo-6(S)-hydroxy-tetradec-(8Z)-enoate [mitochondria] + H+ [mitochondria] + NADH [mitochondria]

6586. (No3) (HMR_1225No3)
   1.52877e-07 prot_Q16836 [extracellular] + pmet_HMR_1225 [mitochondria] → 3-oxo-6(S)-hydroxy-tetradec-(8Z)-enoate [mitochondria] + H+ [mitochondria] + NADH [mitochondria]

6587. (No1) (HMR_1226No1)
   2.38368e-06 prot_P40939 [extracellular] + pmet_HMR_1226 [mitochondria] → 4(S)-hydroxy-dodec-(6Z)-enoate [mitochondria] + acetyl-CoA [mitochondria]

6588. (No2) (HMR_1226No2)
   1.87688e-05 prot_P55084 [extracellular] + pmet_HMR_1226 [mitochondria] → 4(S)-hydroxy-dodec-(6Z)-enoate [mitochondria] + acetyl-CoA [mitochondria]

6589. (No3) (HMR_1226No3)
   1.87688e-05 prot_P42765 [extracellular] + pmet_HMR_1226 [mitochondria] → 4(S)-hydroxy-dodec-(6Z)-enoate [mitochondria] + acetyl-CoA [mitochondria]

6590. (No1) (HMR_3522No1)
   4(R),8-dimethyl-nonanoyl-CoA [mitochondria] + FAD [mitochondria] + 1.44676e-05 prot_P11310 [extracellular] → 4(R),8-dimethyl-trans-2-nonenoyl-CoA [mitochondria] + FADH2 [mitochondria]
   Genes: ACADM

6591. (No1) (HMR_3523No1)
   2.38368e-06 prot_P40939 [extracellular] + pmet_HMR_3523 [mitochondria] → 3(S)-hydroxy-4(R),8-dimethyl-nonanoyl-CoA [mitochondria]

6592. (No2) (HMR_3523No2)
   4.90167e-08 prot_P30084 [extracellular] + pmet_HMR_3523 [mitochondria] → 3(S)-hydroxy-4(R),8-dimethyl-nonanoyl-CoA [mitochondria]

6593. (No1) (HMR_3524No1)
   1.52877e-07 prot_Q99714 [extracellular] + pmet_HMR_3524 [mitochondria] → 3-oxo-4(R),8-dimethyl-nonanoyl-CoA [mitochondria] + H+ [mitochondria] + NADH [mitochondria]

6594. (No2) (HMR_3524No2)
   2.38368e-06 prot_P40939 [extracellular] + pmet_HMR_3524 [mitochondria] → 3-oxo-4(R),8-dimethyl-nonanoyl-CoA [mitochondria] + H+ [mitochondria] + NADH [mitochondria]

6595. (No3) (HMR_3524No3)
   1.52877e-07 prot_Q16836 [extracellular] + pmet_HMR_3524 [mitochondria] → 3-oxo-4(R),8-dimethyl-nonanoyl-CoA [mitochondria] + H+ [mitochondria] + NADH [mitochondria]

6596. (No1) (HMR_3525No1)
   2.38368e-06 prot_P40939 [extracellular] + pmet_HMR_3525 [mitochondria] → 2(R),6-dimethyl-heptanoyl-CoA [mitochondria] + acetyl-CoA [mitochondria]

6597. (No1) (HMR_3526No1)
   2(R),6-dimethyl-heptanoyl-CoA [mitochondria] + 4.56121e-06 prot_Q9UHK6 [extracellular] → 2(S),6-dimethyl-heptanoyl-CoA [mitochondria]
   Genes: AMACR

6598. (No1) (HMR_3527No1)
   2(S),6-dimethyl-heptanoyl-CoA [mitochondria] + FAD [mitochondria] + 1.44676e-05 prot_P11310 [extracellular] → 2,6-dimethyl-trans-2-heptenoyl-CoA [mitochondria] + FADH2 [mitochondria]
   Genes: ACADM

6599. (No2) (HMR_3525No2)
   1.87688e-05 prot_P55084 [extracellular] + pmet_HMR_3525 [mitochondria] → 2(R),6-dimethyl-heptanoyl-CoA [mitochondria] + acetyl-CoA [mitochondria]

6600. (No3) (HMR_3525No3)
   1.87688e-05 prot_P42765 [extracellular] + pmet_HMR_3525 [mitochondria] → 2(R),6-dimethyl-heptanoyl-CoA [mitochondria] + acetyl-CoA [mitochondria]

6601. (No1) (HMR_3528No1)
   2.38368e-06 prot_P40939 [extracellular] + pmet_HMR_3528 [mitochondria] → 3(S)-hydroxy-2(S),6-dimethyl-heptanoyl-CoA [mitochondria]

6602. (No2) (HMR_3528No2)
   4.90167e-08 prot_P30084 [extracellular] + pmet_HMR_3528 [mitochondria] → 3(S)-hydroxy-2(S),6-dimethyl-heptanoyl-CoA [mitochondria]

6603. (No1) (HMR_3529No1)
   1.52877e-07 prot_Q99714 [extracellular] + pmet_HMR_3529 [mitochondria] → 3-oxo-(2S)-methylisocapryloyl-CoA [mitochondria] + H+ [mitochondria] + NADH [mitochondria]

6604. (No2) (HMR_3529No2)
   2.38368e-06 prot_P40939 [extracellular] + pmet_HMR_3529 [mitochondria] → 3-oxo-(2S)-methylisocapryloyl-CoA [mitochondria] + H+ [mitochondria] + NADH [mitochondria]

6605. (No3) (HMR_3529No3)
   1.52877e-07 prot_Q16836 [extracellular] + pmet_HMR_3529 [mitochondria] → 3-oxo-(2S)-methylisocapryloyl-CoA [mitochondria] + H+ [mitochondria] + NADH [mitochondria]

6606. (No1) (HMR_3530No1)
   2.38368e-06 prot_P40939 [extracellular] + pmet_HMR_3530 [mitochondria] → 4-methyl-pentanoyl-CoA [mitochondria] + propanoyl-CoA [mitochondria]

6607. (No1) (HMR_3531No1)
   4-methyl-pentanoyl-CoA [mitochondria] + FAD [mitochondria] + 1.44676e-05 prot_P11310 [extracellular] → 4-methyl-trans-2-pentenoyl-CoA [mitochondria] + FADH2 [mitochondria]
   Genes: ACADM

6608. (No2) (HMR_3530No2)
   1.87688e-05 prot_P55084 [extracellular] + pmet_HMR_3530 [mitochondria] → 4-methyl-pentanoyl-CoA [mitochondria] + propanoyl-CoA [mitochondria]

6609. (No3) (HMR_3530No3)
   1.87688e-05 prot_P42765 [extracellular] + pmet_HMR_3530 [mitochondria] → 4-methyl-pentanoyl-CoA [mitochondria] + propanoyl-CoA [mitochondria]

6610. (No1) (HMR_3532No1)
   2.38368e-06 prot_P40939 [extracellular] + pmet_HMR_3532 [mitochondria] → 3(S)-hydroxy-4-methyl-pentanoyl-CoA [mitochondria]

6611. (No2) (HMR_3532No2)
   4.90167e-08 prot_P30084 [extracellular] + pmet_HMR_3532 [mitochondria] → 3(S)-hydroxy-4-methyl-pentanoyl-CoA [mitochondria]

6612. (No1) (HMR_3533No1)
   1.52877e-07 prot_Q99714 [extracellular] + pmet_HMR_3533 [mitochondria] → 3-oxo-4-methyl-pentanoyl-CoA [mitochondria] + H+ [mitochondria] + NADH [mitochondria]

6613. (No2) (HMR_3533No2)
   2.38368e-06 prot_P40939 [extracellular] + pmet_HMR_3533 [mitochondria] → 3-oxo-4-methyl-pentanoyl-CoA [mitochondria] + H+ [mitochondria] + NADH [mitochondria]

6614. (No3) (HMR_3533No3)
   1.52877e-07 prot_Q16836 [extracellular] + pmet_HMR_3533 [mitochondria] → 3-oxo-4-methyl-pentanoyl-CoA [mitochondria] + H+ [mitochondria] + NADH [mitochondria]

6615. (No1) (HMR_3534No1)
   2.38368e-06 prot_P40939 [extracellular] + pmet_HMR_3534 [mitochondria] → acetyl-CoA [mitochondria] + isobutyryl-CoA [mitochondria]

6616. (No2) (HMR_3534No2)
   1.87688e-05 prot_P55084 [extracellular] + pmet_HMR_3534 [mitochondria] → acetyl-CoA [mitochondria] + isobutyryl-CoA [mitochondria]

6617. (No3) (HMR_3534No3)
   1.87688e-05 prot_P42765 [extracellular] + pmet_HMR_3534 [mitochondria] → acetyl-CoA [mitochondria] + isobutyryl-CoA [mitochondria]

6618. (No1) (HMR_6901No1)
   pmet_HMR_6901 [cytosol] + 2.41546e-05 prot_Q5T2R2 [extracellular] → all-trans-decaprenyl-diphosphate [cytosol] + 7 PPi [cytosol]

6619. (No2) (HMR_6901No2)
   pmet_HMR_6901 [cytosol] + 2.41546e-05 prot_Q86YH6 [extracellular] → all-trans-decaprenyl-diphosphate [cytosol] + 7 PPi [cytosol]

6620. (No1) (HMR_6903No1)
   4-hydroxybenzoate [mitochondria] + all-trans-decaprenyl-diphosphate [mitochondria] + 0.0366188 prot_Q96H96 [extracellular] → 3-decaprenyl-4-hydroxybenzoate [mitochondria] + PPi [mitochondria]
   Genes: COQ2

6621. (No1) (HMR_6904No1)
   3-decaprenyl-4-hydroxybenzoate [mitochondria] + H+ [mitochondria] + NADPH [mitochondria] + O2 [mitochondria] + 1.17702e-05 prot_Q9Y2Z9 [extracellular] → 3,4-dihydroxy-5-all-trans-decaprenylbenzoate [mitochondria] + H2O [mitochondria] + NADP+ [mitochondria]
   Genes: COQ6

6622. (No1) (HMR_6905No1)
   3,4-dihydroxy-5-all-trans-decaprenylbenzoate [mitochondria] + SAM [mitochondria] + 3.15657e-06 prot_Q9NZJ6 [extracellular] → 3-methoxy-4-hydroxy-5-all-trans-decaprenylbenzoate [mitochondria] + SAH [mitochondria]
   Genes: COQ3

6623. (No1) (HMR_6907No1)
   2-methoxy-6-(all-trans-decaprenyl)phenol [mitochondria] + 3 H+ [mitochondria] + NADPH [mitochondria] + O2 [mitochondria] + 1.17702e-05 prot_Q9Y2Z9 [extracellular] → 2-methoxy-6-all trans-decaprenyl-2-methoxy-1,4-benzoquinol [mitochondria] + H2O [mitochondria] + NADP+ [mitochondria]
   Genes: COQ6

6624. (No1) (HMR_6908No1)
   2-methoxy-6-all trans-decaprenyl-2-methoxy-1,4-benzoquinol [mitochondria] + SAM [mitochondria] + 3.15657e-06 prot_Q5HYK3 [extracellular] → 6-methoxy-3-methyl-2-all-trans-decaprenyl-1,4-benzoquinol [mitochondria] + SAH [mitochondria]
   Genes: COQ5

6625. (No1) (HMR_6909No1)
   6-methoxy-3-methyl-2-all-trans-decaprenyl-1,4-benzoquinol [mitochondria] + H+ [mitochondria] + NADPH [mitochondria] + O2 [mitochondria] + 1.17702e-05 prot_Q99807 [extracellular] → 3-demethylubiquinol-10 [mitochondria] + H2O [mitochondria] + NADP+ [mitochondria]
   Genes: COQ7

6626. (No1) (HMR_6910No1)
   3-demethylubiquinol-10 [mitochondria] + SAM [mitochondria] + 3.15657e-06 prot_Q9NZJ6 [extracellular] → 2 H+ [mitochondria] + SAH [mitochondria] + ubiquinol [mitochondria]
   Genes: COQ3

6627. (No1) (HMR_7166No1)
   pmet_HMR_7166 [cytosol] + 0.000420875 prot_P49354 [extracellular] → PPi [cytosol] + S-farnesyl-protein [cytosol]

6628. (No2) (HMR_7166No2)
   pmet_HMR_7166 [cytosol] + 0.000420875 prot_P49356 [extracellular] → PPi [cytosol] + S-farnesyl-protein [cytosol]

6629. (No1) (HMR_7168No1)
   S-farnesyl-L-cysteine [cytosol] + SAM [cytosol] + 0.000222222 prot_O60725 [extracellular] → S-farnesyl-L-cysteine-methyl ester [cytosol] + SAH [cytosol]
   Genes: ICMT

6630. (No1) (HMR_7170No1)
   farnesylcysteine [cytosol] + H2O [cytosol] + O2 [cytosol] + 2.08855 prot_Q9UHG3 [extracellular] → 2-trans,6-trans-farnesal [cytosol] + cysteine [cytosol] + H2O2 [cytosol]
   Genes: PCYOX1

6631. (No1) (HMR_1651No1)
   1.52877e-07 prot_Q99714 [extracellular] + pmet_HMR_1651 [mitochondria] → 3alpha,7alpha,12alpha-trihydroxy-5beta-24-oxocholestanoyl-CoA [mitochondria] + H+ [mitochondria] + NADH [mitochondria]

6632. (No2) (HMR_1651No2)
   2.38368e-06 prot_P40939 [extracellular] + pmet_HMR_1651 [mitochondria] → 3alpha,7alpha,12alpha-trihydroxy-5beta-24-oxocholestanoyl-CoA [mitochondria] + H+ [mitochondria] + NADH [mitochondria]

6633. (No3) (HMR_1651No3)
   1.52877e-07 prot_Q16836 [extracellular] + pmet_HMR_1651 [mitochondria] → 3alpha,7alpha,12alpha-trihydroxy-5beta-24-oxocholestanoyl-CoA [mitochondria] + H+ [mitochondria] + NADH [mitochondria]

6634. (No1) (HMR_1924No1)
   pmet_HMR_1924 [cytosol] + 9.67867e-06 prot_Q9NQZ5 [extracellular] → cholesterol-STAR [cytosol]

6635. (No2) (HMR_1924No2)
   pmet_HMR_1924 [cytosol] + 9.67867e-06 prot_Q9Y3M8 [extracellular] → cholesterol-STAR [cytosol]

6636. (No3) (HMR_1924No3)
   pmet_HMR_1924 [cytosol] + 9.67867e-06 prot_P49675 [extracellular] → cholesterol-STAR [cytosol]

6637. (No4) (HMR_1924No4)
   pmet_HMR_1924 [cytosol] + 9.67867e-06 prot_Q9P2P6 [extracellular] → cholesterol-STAR [cytosol]

6638. (No5) (HMR_1924No5)
   pmet_HMR_1924 [cytosol] + 9.67867e-06 prot_Q96DR4 [extracellular] → cholesterol-STAR [cytosol]

6639. (No6) (HMR_1924No6)
   pmet_HMR_1924 [cytosol] + 9.67867e-06 prot_Q9NSY2 [extracellular] → cholesterol-STAR [cytosol]

6640. (No7) (HMR_1924No7)
   pmet_HMR_1924 [cytosol] + 9.67867e-06 prot_Q9Y365 [extracellular] → cholesterol-STAR [cytosol]

6641. (No1) (HMR_1927No1)
   cholesterol [mitochondria] + H+ [mitochondria] + NADPH [mitochondria] + O2 [mitochondria] + 1.17702e-05 prot_Q9Y2Z9 [extracellular] → 22beta-hydroxycholesterol [mitochondria] + H2O [mitochondria] + NADP+ [mitochondria]
   Genes: COQ6

6642. (No1) (HMR_1990No1)
   cortisol [cytosol] + H2O [cytosol] + NADP+ [cytosol] + 6.94444e-05 prot_P08686 [extracellular] → 21-deoxycortisol [cytosol] + H+ [cytosol] + NADPH [cytosol] + O2 [cytosol]
   Genes: CYP21A2

6643. (No1) (HMR_1991No1)
   21-deoxycortisol [cytosol] + H2O [cytosol] + NADP+ [cytosol] + 2.17014e-06 prot_P05093 [extracellular] → 11beta-hydroxyprogesterone [cytosol] + H+ [cytosol] + NADPH [cytosol] + O2 [cytosol]
   Genes: CYP17A1